Path2Models BMID000000140440: Carbon fixation pathways in prokaryotes
Organism: Helicobacter pylori (strain PeCan4)
19 reactions and 36 genes.
The model assigns no subsystems; reactions are grouped by the KEGG pathway of their KEGG reaction, so a group may be only a fragment of its pathway. Arrows are two-way because the pipeline did not curate directions.

1. 2-oxoglutarate:ferredoxin oxidoreductase (decarboxylating), EC 1.2.7.3
   2 H(+) + CO(2) + 2 reduced ferredoxin + succinyl-CoA(5-) ⇌ CoA + 2 oxidized ferredoxin + 2-oxoglutarate  (intracellular)
   Genes: HPPC_02920 or HPPC_02925 or HPPC_02930 or HPPC_02935

2. Isocitrate:NADP+ oxidoreductase (decarboxylating), EC 1.1.1.42
   CO(2) + 2-oxoglutarate + NADPH ⇌ NADP(+) + isocitrate(3-)  (intracellular)
   Genes: HPPC_00125

3. isocitrate hydro-lyase (cis-aconitate-forming), EC 4.2.1.3
   H2O + cis-aconitate(3-) ⇌ isocitrate(3-)  (intracellular)
   Genes: HPPC_03940

4. 5,10-methylenetetrahydrofolate:NADP+ oxidoreductase, EC 1.5.1.5
   (6R)-5,10-methylenetetrahydrofolate + NADP(+) ⇌ (6R)-5,10-methenyltetrahydrofolate + NADPH  (intracellular)
   Genes: HPPC_02860 or MetaCyc_GH9T_557_MONOMER

5. 5,10-Methenyltetrahydrofolate 5-hydrolase (decyclizing), EC 3.5.4.9, 6.3.4.3
   H2O + (6R)-5,10-methenyltetrahydrofolate ⇌ H(+) + 10-formyltetrahydrofolate(2-)  (intracellular)
   Genes: HPPC_02860 or MetaCyc_GH9T_557_MONOMER

6. Formate:tetrahydrofolate ligase (ADP-forming), EC 3.5.4.9, 6.3.4.3
   ATP + formate + (6S)-5,6,7,8-tetrahydrofolate ⇌ 10-formyltetrahydrofolate(2-) + ADP + phosphate  (intracellular)

7. pyruvate:ferredoxin 2-oxidoreductase (CoA-acetylating), EC 1.2.7.-, 1.2.7.1
   H(+) + CO(2) + reduced ferredoxin + acetyl-CoA(4-) ⇌ CoA + oxidized ferredoxin + pyruvate  (intracellular)
   Genes: HPPC_05385 or HPPC_05390 or HPPC_05395 or HPPC_05400 or MetaCyc_GH9T_1056_MONOMER

8. ATP:pyruvate,water phosphotransferase, EC 2.7.9.2
   H2O + pyruvate + ATP ⇌ 2 H(+) + AMP + phosphoenolpyruvate + phosphate  (intracellular)
   Genes: HPPC_00610 or MetaCyc_GH9T_113_MONOMER

9. citrate hydro-lyase (cis-aconitate-forming), EC 4.2.1.3, 4.2.1.4
   H2O + cis-aconitate(3-) ⇌ citrate  (intracellular)
   Genes: HPPC_03940 or MetaCyc_GH9T_762_MONOMER

10. acetyl-CoA:oxaloacetate C-acetyltransferase [(pro-S)-carboxymethyl-forming, ADP-phosphorylating], EC 2.3.3.8, 4.1.3.6
   CoA + citrate + ATP ⇌ acetyl-CoA(4-) + oxaloacetate + ADP + phosphate  (intracellular)
   Genes: HPPC_00120

11. Acetate:CoA ligase (AMP-forming), EC 6.2.1.1
   diphosphate(3-) + AMP + acetyl-CoA(4-) ⇌ CoA + acetate + ATP  (intracellular)
   Genes: HPPC_02025 or MetaCyc_GH9T_394_MONOMER

12. ATP:acetate phosphotransferase, EC 2.7.2.1, 2.7.2.15
   acetyl phosphate(2-) + ADP ⇌ acetate + ATP  (intracellular)
   Genes: HPPC_04555 or MetaCyc_GH9T_883_MONOMER or MetaCyc_GH9T_884_MONOMER

13. Acetyl-CoA:acetyl-CoA C-acetyltransferase, EC 2.3.1.16, 2.3.1.9
   CoA + acetoacetyl-CoA(4-) ⇌ 2 acetyl-CoA(4-)  (intracellular)
   Genes: HPPC_03330

14. acetyl-CoA:phosphate acetyltransferase, EC 2.3.1.8
   CoA + acetyl phosphate(2-) ⇌ acetyl-CoA(4-) + phosphate  (intracellular)
   Genes: HPPC_04560 or HPPC_04565 or MetaCyc_GH9T_885_MONOMER or MetaCyc_GH9T_886_MONOMER

15. Acetyl-CoA:carbon-dioxide ligase (ADP-forming), EC 6.4.1.2
   H(+) + malonyl-CoA(5-) + ADP + phosphate ⇌ acetyl-CoA(4-) + ATP + bicarbonate  (intracellular)
   Genes: HPPC_02760 or HPPC_04800 or HPPC_05260 or HPPC_05265

16. (S)-malate:NAD+ oxidoreductase, EC 1.1.1.299, 1.1.1.37, 1.1.1.38
   H(+) + NADH(2-) + oxaloacetate ⇌ NAD(+) + (S)-malate  (intracellular)

17. (S)-malate hydro-lyase (fumarate-forming), EC 4.2.1.2
   H2O + fumarate(2-) ⇌ (S)-malate  (intracellular)
   Genes: HPPC_06520 or MetaCyc_GH9T_1285_MONOMER

18. 5-methyltetrahydrofolate:NAD+ oxidoreductase, EC 1.5.1.20
   H(+) + NADH(2-) + (6R)-5,10-methylenetetrahydrofolate ⇌ 5-methyltetrahydrofolate(2-) + NAD(+)  (intracellular)

19. Succinate:(acceptor) oxidoreductase, EC 1.3.5.1, 1.3.99.1
   H(+) + succinate(2-) + FAD ⇌ H(+) + FADH2 + fumarate(2-)  (intracellular)
   Genes: HPPC_00955 or HPPC_00960 or HPPC_00965